A KEGG organism pathway
Organism: Leclercia sp. Colony189 (Prokaryotes > Bacteria > Enterobacteria > Leclercia)
Genes are placed on KEGG's reference pathway by orthology. The organism may not use every step.

Reaction sequence 1:
1) Catechol => cis,cis-Muconate. Catechol + Oxygen <=> cis,cis-Muconate (R00817, EC 1.13.11.1). Catalysed by catechol 1,2-dioxygenase: catA (GNG29_12985).
2) cis,cis-Muconate <=> (S)-5-Oxo-2,5-dihydrofuran-2-acetate (R06989, EC 5.5.1.1). Catalysed by muconate cycloisomerase: GNG29_12995.
3) (S)-5-Oxo-2,5-dihydrofuran-2-acetate <=> 2-Oxo-2,3-dihydrofuran-5-acetate (R06990, EC 5.3.3.4). Catalysed by muconolactone D-isomerase: catC (GNG29_12990).
4) 2-Oxo-2,3-dihydrofuran-5-acetate => 3-Oxoadipate. 2-Oxo-2,3-dihydrofuran-5-acetate + H2O <=> 3-Oxoadipate (R02991, EC 3.1.1.24). Catalysed by 3-oxoadipate enol-lactonase: pcaD (GNG29_13000).

Further reactions:
* Cyclohexane-1-carboxylate => trans-4-Hydroxycyclohexanecarboxylate. Cyclohexane-1-carboxylate + 2 Reduced ferredoxin + Oxygen + 2 H+ <=> trans-4-Hydroxycyclohexanecarboxylate + 2 Oxidized ferredoxin + H2O (R13327, EC 1.14.15.40). Catalysed by 3-phenylpropionate/trans-cinnamate dioxygenase ferredoxin reductase component: GNG29_18940; ferredoxin, 2Fe-2S: fdx (GNG29_16700).
* 2-Hydroxymuconate <=> gamma-Oxalocrotonate (R03966, EC 5.3.2.6). Catalysed by 4-oxalocrotonate tautomerase: pptA (GNG29_11315).
* 3-Oxoadipate => 3-Oxoadipyl-CoA. Succinyl-CoA + 3-Oxoadipate <=> Succinate + 3-Oxoadipyl-CoA (R02990, EC 2.8.3.6). Catalysed by 3-oxoadipate CoA-transferase, alpha subunit: GNG29_13010; 3-oxoadipate CoA-transferase, beta subunit: GNG29_13005.
* 3-Oxoadipyl-CoA => Succinyl-CoA + Acetyl-CoA. Succinyl-CoA + Acetyl-CoA <=> CoA + 3-Oxoadipyl-CoA (R00829, EC 2.3.1.16). Catalysed by acetyl-CoA acyltransferase: fadI (GNG29_16030), fadA (GNG29_21900).
* 2-Carboxy-2,5-dihydro-5-oxofuran-2-acetate <=> 2-Oxo-2,3-dihydrofuran-5-acetate. 2-Carboxy-2,5-dihydro-5-oxofuran-2-acetate <=> 2-Oxo-2,3-dihydrofuran-5-acetate + CO2 (R03470, EC 4.1.1.44). Catalysed by 4-carboxymuconolactone decarboxylase: GNG29_08210.
* 3-Hydroxypimeloyl-CoA => 3-Oxopimeloyl-CoA. 3-Hydroxypimeloyl-CoA + NAD+ <=> 3-Oxopimeloyl-CoA + NADH + H+ (R05305, EC 1.1.1.35). Catalysed by 3-hydroxyacyl-CoA dehydrogenase / enoyl-CoA hydratase / 3-hydroxybutyryl-CoA epimerase: fadJ (GNG29_16025); 3-hydroxyacyl-CoA dehydrogenase / enoyl-CoA hydratase / 3-hydroxybutyryl-CoA epimerase / enoyl-CoA isomerase: fadB (GNG29_21895).
* 3-Oxopimeloyl-CoA => Glutaryl-CoA. 3-Oxopimeloyl-CoA + CoA <=> Glutaryl-CoA + Acetyl-CoA (R05586, EC 2.3.1.16). Catalysed by acetyl-CoA acyltransferase: fadI, fadA.
* Crotonoyl-CoA => (S)-3-Hydroxybutanoyl-CoA. (S)-3-Hydroxybutanoyl-CoA <=> Crotonoyl-CoA + H2O (R03026, EC 4.2.1.17). Catalysed by enoyl-CoA hydratase: GNG29_12055; 3-hydroxyacyl-CoA dehydrogenase / enoyl-CoA hydratase / 3-hydroxybutyryl-CoA epimerase: fadJ; 3-hydroxyacyl-CoA dehydrogenase / enoyl-CoA hydratase / 3-hydroxybutyryl-CoA epimerase / enoyl-CoA isomerase: fadB.
* (S)-3-Hydroxybutanoyl-CoA => Acetoacetyl-CoA. (S)-3-Hydroxybutanoyl-CoA + NADP+ <=> Acetoacetyl-CoA + NADPH + H+ (R01976, EC 1.1.1.157). Catalysed by 3-hydroxybutyryl-CoA dehydrogenase: paaC (GNG29_12045).
* Acetoacetyl-CoA => Acetyl-CoA. 2 Acetyl-CoA <=> CoA + Acetoacetyl-CoA (R00238, EC 2.3.1.16, 2.3.1.9). Catalysed by acetyl-CoA C-acetyltransferase: GNG29_18670; acetyl-CoA acyltransferase: fadI, fadA.

Compounds on the reference map, across all species:
Pyruvate; Acetyl-CoA; Oxaloacetate; Acetaldehyde; Catechol; Succinyl-CoA; Phenol; 4-Hydroxybenzoate; Benzoate; 2,3-Dihydroxybenzoate; 3,4-Dihydroxybenzoate; Acetoacetyl-CoA; Benzoyl-CoA; Glutaryl-CoA; Hydroquinone; 3-Hydroxybenzoate; 2-Hydroxy-2,4-pentadienoate; 2,5-Dihydroxybenzoate; 2-Hydroxymuconate semialdehyde; 3-Oxoadipate; Crotonoyl-CoA; Pimeloyl-CoA; (S)-3-Hydroxybutanoyl-CoA; 3-Carboxy-cis,cis-muconate; 2-Carboxy-2,5-dihydro-5-oxofuran-2-acetate; Benzene; Resorcinol; 2-Maleylacetate; 3-Oxoadipyl-CoA; Glutaconyl-1-CoA; cis,cis-Muconate; 2-Hydroxymuconate; 4-Methoxybenzoate; Benzene-1,2,4-triol; 4-Hydroxybenzoyl-CoA; gamma-Oxalocrotonate; 2-Oxo-2,3-dihydrofuran-5-acetate; 4-Hydroxy-2-oxopentanoate; 2-Pyrone-4,6-dicarboxylate; 3-Hydroxy-cis,cis-muconate; 4-Oxocyclohexanecarboxylate; cis-1,2-Dihydrobenzene-1,2-diol; 4-Carboxy-4-hydroxy-2-oxoadipate; (1E,3E)-4-Hydroxybuta-1,3-diene-1,2,4-tricarboxylate; trans-4-Hydroxycyclohexanecarboxylate; (1E)-4-Oxobut-1-ene-1,2,4-tricarboxylate; 3-Carboxy-2-hydroxymuconate semialdehyde; 4-Carboxy-2-hydroxymuconate semialdehyde; 3-Carboxy-2,5-dihydro-5-oxofuran-2-acetate; 2-Hydroxy-2-hydropyrone-4,6-dicarboxylate; Parapyruvate; 4-Methylene-2-oxoglutarate; (1R,6S)-1,6-Dihydroxycyclohexa-2,4-diene-1-carboxylate; Cyclohexa-1,5-diene-1-carbonyl-CoA; 2-Aminobenzenesulfonate; 3-Sulfocatechol; 3-Hydroxypimeloyl-CoA; 3-Oxopimeloyl-CoA; 6-Carboxyhex-2-enoyl-CoA; 6-Hydroxycyclohex-1-ene-1-carbonyl-CoA; Cyclohexa-2,5-diene-1-carbonyl-CoA; Cyclohexa-1,4-diene-1-carbonyl-CoA; Cyclohex-1-ene-1-carbonyl-CoA; 2-Hydroxycyclohexane-1-carbonyl-CoA; 2-Oxocyclohexane-1-carbonyl-CoA; 6-Oxocyclohex-1-ene-1-carbonyl-CoA; Cyclohexane-1-carboxylate; Cyclohexane-1-carbonyl-CoA; 5-Carboxy-2-pentenoyl-CoA; (S)-5-Oxo-2,5-dihydrofuran-2-acetate; 3,4-Didehydroadipyl-CoA; 3,4-Didehydroadipyl-CoA semialdehyde; 2,3-Epoxy-2,3-dihydrobenzoyl-CoA; 2,6-Dihydroxybenzoate; cis-4-Hydroxycyclohexane-1-carboxylate; 4-Oxocyclohex-2-ene-1-carboxylate; 4-Oxocyclohex-2,5-dienecarboxylate

This pathway is Benzoate degradation - Leclercia sp. Colony189.
KEGG pathway ler00362
Class: Metabolism > Xenobiotics biodegradation and metabolism

Modules complete in this genome:
* Catechol ortho-cleavage, catechol => 3-oxoadipate (M00568)

Related pathways:
* Glycolysis / Gluconeogenesis; Citrate cycle (TCA cycle); Tyrosine metabolism; Phenylalanine metabolism; Chlorocyclohexane and chlorobenzene degradation; Aminobenzoate degradation; Folate biosynthesis
